Pathway: Pentose phosphate pathway - Enterobacter sp. ODB01
KEGG pathway end00030
Organism: Enterobacter sp. ODB01 (Prokaryotes > Bacteria > Enterobacteria > Enterobacter)
Derived from the reference map by orthology, which does not show that the pathway is active here.
Class: Metabolism > Carbohydrate metabolism

[Pentose phosphate pathway (Pentose phosphate cycle) (module M00004, complete in this genome)]
1. beta-D-Glucose 6-phosphate => D-Glucono-1,5-lactone 6-phosphate. beta-D-Glucose 6-phosphate + NADP+ <=> D-Glucono-1,5-lactone 6-phosphate + NADPH + H+ (R02736, EC 1.1.1.363, 1.1.1.49). Catalysed by glucose-6-phosphate 1-dehydrogenase: A4308_17945. Alternatively: beta-D-Glucose 6-phosphate + NAD+ <=> D-Glucono-1,5-lactone 6-phosphate + NADH + H+ (R10907, EC 1.1.1.363). Catalysed by glucose-6-phosphate 1-dehydrogenase: A4308_17945.
2. D-Glucono-1,5-lactone 6-phosphate => 6-Phospho-D-gluconate. D-Glucono-1,5-lactone 6-phosphate + H2O <=> 6-Phospho-D-gluconate (R02035, EC 3.1.1.31). Catalysed by 6-phosphogluconolactonase: A4308_00405, A4308_10560.
3. 6-Phospho-D-gluconate => D-Ribulose 5-phosphate. 6-Phospho-D-gluconate + NADP+ <=> D-Ribulose 5-phosphate + CO2 + NADPH + H+ (R01528, EC 1.1.1.44). Catalysed by 6-phosphogluconate dehydrogenase: A4308_19225. Alternatively: 6-Phospho-D-gluconate + NAD+ <=> D-Ribulose 5-phosphate + CO2 + NADH + H+ (R10221, EC 1.1.1.343). Catalysed by 6-phosphogluconate dehydrogenase: A4308_19225.
4. D-Ribulose 5-phosphate <=> D-Xylulose 5-phosphate (R01529, EC 5.1.3.1). Catalysed by ribulose-phosphate 3-epimerase: A4308_05345.
5. From the product of step 3: D-Ribulose 5-phosphate <=> D-Ribose 5-phosphate. D-Ribose 5-phosphate <=> D-Ribulose 5-phosphate (R01056, EC 5.3.1.6). Catalysed by ribose 5-phosphate isomerase A: A4308_03040.
6. D-Ribose 5-phosphate + D-Xylulose 5-phosphate <=> Sedoheptulose 7-phosphate + D-Glyceraldehyde 3-phosphate. Sedoheptulose 7-phosphate + D-Glyceraldehyde 3-phosphate <=> D-Ribose 5-phosphate + D-Xylulose 5-phosphate (R01641, EC 2.2.1.1). Catalysed by transketolase: A4308_03080, A4308_20205, A4308_20210, A4308_20815.
7. Sedoheptulose 7-phosphate + D-Glyceraldehyde 3-phosphate <=> D-Erythrose 4-phosphate + D-Fructose 6-phosphate (R08575, EC 2.2.1.2). Catalysed by transaldolase: A4308_20810.
8. D-Erythrose 4-phosphate + D-Xylulose 5-phosphate <=> D-Fructose 6-phosphate + D-Glyceraldehyde 3-phosphate. D-Fructose 6-phosphate + D-Glyceraldehyde 3-phosphate <=> D-Erythrose 4-phosphate + D-Xylulose 5-phosphate (R01067, EC 2.2.1.1). Catalysed by transketolase: A4308_03080, A4308_20205, A4308_20210, A4308_20815.
9. D-Fructose 6-phosphate <=> alpha-D-Glucose 6-phosphate. alpha-D-Glucose 6-phosphate <=> D-Fructose 6-phosphate (R13199, EC 5.3.1.9). Catalysed by glucose-6-phosphate isomerase: pgi (A4308_01565).
10. alpha-D-Glucose 6-phosphate <=> beta-D-Glucose 6-phosphate (R02739, EC 5.3.1.9). Catalysed by glucose-6-phosphate isomerase: pgi.

[Entner-Doudoroff pathway, glucose-6P => glyceraldehyde-3P + pyruvate (module M00008, complete in this genome)]
1. beta-D-Glucose 6-phosphate => D-Glucono-1,5-lactone 6-phosphate. Reaction R02736 (A4308_17945), as in step 1 of module M00004.
2. D-Glucono-1,5-lactone 6-phosphate => 6-Phospho-D-gluconate. Reaction R02035 (A4308_00405, A4308_10560), as in step 2 of module M00004.
3. 6-Phospho-D-gluconate => 2-Dehydro-3-deoxy-6-phospho-D-gluconate. 6-Phospho-D-gluconate <=> 2-Dehydro-3-deoxy-6-phospho-D-gluconate + H2O (R02036, EC 4.2.1.12). Catalysed by phosphogluconate dehydratase: A4308_17940.
4. 2-Dehydro-3-deoxy-6-phospho-D-gluconate <=> D-Glyceraldehyde 3-phosphate + Pyruvate (R05605, EC 4.1.2.14). Catalysed by 2-dehydro-3-deoxyphosphogluconate aldolase / (4S)-4-hydroxy-2-oxoglutarate aldolase: A4308_17935.

[Formaldehyde assimilation, ribulose monophosphate pathway (module M00345, partly present)]
1. D-Ribulose 5-phosphate + Formaldehyde <=> D-arabino-Hex-3-ulose 6-phosphate. Reaction R05338. No gene is listed for this step.
2. D-arabino-Hex-3-ulose 6-phosphate <=> D-Fructose 6-phosphate. Reaction R05339. No gene is listed for this step.
3. D-Fructose 6-phosphate => D-Fructose 1,6-bisphosphate. ATP + D-Fructose 6-phosphate <=> ADP + D-Fructose 1,6-bisphosphate (R00756, EC 2.7.1.11). Catalysed by 6-phosphofructokinase 1: A4308_06670; 6-phosphofructokinase 2: A4308_13820.
4. D-Fructose 1,6-bisphosphate <=> D-Glyceraldehyde 3-phosphate. D-Fructose 1,6-bisphosphate <=> Glycerone phosphate + D-Glyceraldehyde 3-phosphate (R01068, EC 4.1.2.13). Catalysed by fructose-bisphosphate aldolase, class II: A4308_03065; fructose-bisphosphate aldolase, class I: A4308_19485.

[Further reactions]
D-Ribose 5-phosphate <=> 5-Phospho-alpha-D-ribose 1-diphosphate. ATP + D-Ribose 5-phosphate <=> AMP + 5-Phospho-alpha-D-ribose 1-diphosphate (R01049, EC 2.7.6.1). Catalysed by ribose-phosphate pyrophosphokinase: A4308_17365.
2-Dehydro-3-deoxy-D-gluconate => 2-Dehydro-3-deoxy-6-phospho-D-gluconate. ATP + 2-Dehydro-3-deoxy-D-gluconate <=> ADP + 2-Dehydro-3-deoxy-6-phospho-D-gluconate (R01541, EC 2.7.1.45). Catalysed by 2-dehydro-3-deoxygluconokinase: A4308_05915, A4308_08030.
D-Fructose 1,6-bisphosphate => D-Fructose 6-phosphate. D-Fructose 1,6-bisphosphate + H2O <=> D-Fructose 6-phosphate + Orthophosphate (R00762, EC 3.1.3.11). Catalysed by fructose-1,6-bisphosphatase II: A4308_06630; fructose-1,6-bisphosphatase I: A4308_00470.
alpha-D-Glucose 6-phosphate <=> beta-D-Fructose 6-phosphate (R02740, EC 5.3.1.9). Catalysed by glucose-6-phosphate isomerase: pgi.
D-Gluconic acid => 6-Phospho-D-gluconate. ATP + D-Gluconic acid <=> ADP + 6-Phospho-D-gluconate (R01737, EC 2.7.1.12). Catalysed by gluconokinase: gntK (A4308_01340).
D-Gluconic acid <=> 2-Keto-D-gluconic acid. D-Gluconic acid + NADP+ <=> 2-Keto-D-gluconic acid + NADPH + H+ (R01739, EC 1.1.1.215). Catalysed by glyoxylate/hydroxypyruvate/2-ketogluconate reductase: A4308_08020.
D-Ribose <=> D-Ribose 5-phosphate. ATP + D-Ribose <=> ADP + D-Ribose 5-phosphate (R01051, EC 2.7.1.15). Catalysed by ribokinase: A4308_07035.
alpha-D-Ribose 1-phosphate <=> D-Ribose 5-phosphate (R01057, EC 5.4.2.2). Catalysed by phosphoglucomutase: A4308_10250.
Deoxyribose <=> 2-Deoxy-D-ribose 5-phosphate. 2-Deoxy-D-ribose 5-phosphate + ADP <=> Deoxyribose + ATP (R02750, EC 2.7.1.15). Catalysed by ribokinase: A4308_07035.
D-Ribose 1,5-bisphosphate => 5-Phospho-alpha-D-ribose 1-diphosphate. D-Ribose 1,5-bisphosphate + ATP <=> 5-Phospho-alpha-D-ribose 1-diphosphate + ADP (R06836, EC 2.7.4.23). Catalysed by ribose 1,5-bisphosphokinase: A4308_01105.

[Modules complete in this genome]
Glucuronate degradation, glucuronate => pyruvate + glyceraldehyde-3P (M00061)
Pentose phosphate pathway (Pentose phosphate cycle) (M00004)
PRPP biosynthesis, ribose-5P => PRPP (M00005)
Pentose phosphate pathway, oxidative phase, glucose-6P => ribulose-5P (M00006)
Pentose phosphate pathway, non-oxidative phase, fructose-6P => ribose-5P (M00007)
Entner-Doudoroff pathway, glucose-6P => glyceraldehyde-3P + pyruvate (M00008)
Galacturonate degradation, bacteria, galacturonate => pyruvate + glyceraldehyde-3P (M00631)
